# Leucine Biosynthesis (SMP0394972)

Organism: Proteus penneri ATCC 35198
Category: Metabolite Pathway / Metabolic
Propagated by homology from SMP0000831

## Summary
Leucine biosynthesis involves a five-step conversion process starting with the valine precursor 2-keto-isovalerate interacting with acetyl-CoA and water through a 2-isopropylmalate synthase resulting in Coenzyme A, hydrogen Ion and 2-isopropylmalic acid. The latter compound reacts with isopropylmalate isomerase which dehydrates the compound resulting in a Isopropylmaleate. This compound reacts with water through a isopropylmalate isomerase resulting in 3-isopropylmalate. This compound interacts with a NAD-driven D-malate / 3-isopropylmalate dehydrogenase results in 2-isopropyl-3-oxosuccinate. This compound interacts spontaneously with hydrogen resulting in the release of carbon dioxide and ketoleucine. Ketoleucine interacts in a reversible reaction with L-glutamic acid through a branched-chain amino-acid aminotransferase resulting in Oxoglutaric acid and L-leucine. L-leucine can then be exported outside the cytoplasm through a transporter: L-amino acid efflux transporter. In the final step, ketoleucine can be catalyzed to form L-leucine by branched-chain amino-acid aminotransferase (IlvE) and tyrosine aminotransferase (TryB). L-Glutamic acid can also be transformed into oxoglutaric acid by these two enzymes. Tyrosine aminotransferase can be suppressed by lecuine, and inhibited by 2-keto-isovarlerate and its end product, tyrosine. 2-ketoisocaproate can not be introduced if 2-keto-isovarlerate inhibit TyrB and IlvE is absent.